Biosynthesis of cofactors - Nonomuraea phyllanthi (part 1 of 2)
KEGG pathway now01240
Organism: Nonomuraea phyllanthi (Prokaryotes > Bacteria > Actinomycetota > Nonomuraea)
Derived from the reference map by orthology, which does not show that the pathway is active here.
Class: Pathway map

Cobalamin biosynthesis, cobyrinate a,c-diamide => cobalamin (module M00122, complete in this genome):
Step 1: Cob(II)yrinate a,c diamide => Adenosyl cobyrinate a,c diamide. 2 ATP + 2 Cob(II)yrinate a,c diamide + [Reduced NADPH---hemoprotein reductase] <=> 2 Triphosphate + 2 Adenosyl cobyrinate a,c diamide + [Oxidized NADPH---hemoprotein reductase] (R12184, EC 2.5.1.17). Catalysed by cob(I)alamin adenosyltransferase: GBF35_08670.
Step 2: Adenosyl cobyrinate a,c diamide => Adenosyl cobyrinate hexaamide. Adenosyl cobyrinate a,c diamide + 4 L-Glutamine + 4 ATP + 4 H2O <=> Adenosyl cobyrinate hexaamide + 4 L-Glutamate + 4 Orthophosphate + 4 ADP (R05225, EC 6.3.5.10). Catalysed by adenosylcobyric acid synthase: GBF35_39665.
Step 3: Adenosyl cobyrinate hexaamide => Adenosyl cobinamide. ATP + Adenosyl cobyrinate hexaamide + (R)-1-Aminopropan-2-ol <=> ADP + Orthophosphate + Adenosyl cobinamide (R07302, EC 6.3.1.10). Catalysed by adenosylcobinamide-phosphate synthase: GBF35_41205.
Step 4: Adenosyl cobinamide => Adenosyl cobinamide phosphate. Adenosyl cobinamide + ATP <=> Adenosyl cobinamide phosphate + ADP (R05221, EC 2.7.1.156). Catalysed by adenosylcobinamide kinase / adenosylcobinamide-phosphate guanylyltransferase: GBF35_17205. Alternatively: Adenosyl cobinamide + GTP <=> Adenosyl cobinamide phosphate + GDP (R06558, EC 2.7.1.156). Catalysed by adenosylcobinamide kinase / adenosylcobinamide-phosphate guanylyltransferase: GBF35_17205.
Alternative to steps 3-4: Adenosyl cobyrinate hexaamide => Adenosyl cobinamide phosphate. Adenosyl cobyrinate hexaamide + D-1-Aminopropan-2-ol O-phosphate + ATP <=> Adenosyl cobinamide phosphate + ADP + Orthophosphate (R06529, EC 6.3.1.10). Catalysed by adenosylcobinamide-phosphate synthase: GBF35_41205.
Step 5: Adenosyl cobinamide phosphate => Adenosine-GDP-cobinamide. Adenosyl cobinamide phosphate + GTP <=> Adenosine-GDP-cobinamide + Diphosphate (R05222, EC 2.7.7.62). Catalysed by adenosylcobinamide kinase / adenosylcobinamide-phosphate guanylyltransferase: GBF35_17205.
Step 6: New starting compound: Dimethylbenzimidazole => N1-(5-Phospho-alpha-D-ribosyl)-5,6-dimethylbenzimidazole. Nicotinate D-ribonucleotide + Dimethylbenzimidazole <=> Nicotinate + N1-(5-Phospho-alpha-D-ribosyl)-5,6-dimethylbenzimidazole + H+ (R04148, EC 2.4.2.21). Catalysed by nicotinate-nucleotide--dimethylbenzimidazole phosphoribosyltransferase: cobT (GBF35_39515).
Step 7: N1-(5-Phospho-alpha-D-ribosyl)-5,6-dimethylbenzimidazole => alpha-Ribazole. N1-(5-Phospho-alpha-D-ribosyl)-5,6-dimethylbenzimidazole + H2O <=> alpha-Ribazole + Orthophosphate (R04594, EC 3.1.3.73). Catalysed by ribonuclease H / adenosylcobalamin/alpha-ribazole phosphatase: GBF35_37565.
Step 8: Adenosine-GDP-cobinamide + alpha-Ribazole => Cobamide coenzyme. Cobamide coenzyme + GMP <=> Adenosine-GDP-cobinamide + alpha-Ribazole (R05223, EC 2.7.8.26). Catalysed by adenosylcobinamide-GDP ribazoletransferase: GBF35_17195.

Heme biosynthesis, bacteria, glutamyl-tRNA => coproporphyrin III => heme (module M00926, complete in this genome):
Step 1: L-Glutamyl-tRNA(Glu) => (S)-4-Amino-5-oxopentanoate. L-Glutamyl-tRNA(Glu) + NADPH + H+ <=> (S)-4-Amino-5-oxopentanoate + tRNA(Glu) + NADP+ (R04109, EC 1.2.1.70). Catalysed by glutamyl-tRNA reductase: GBF35_02360.
Step 2: (S)-4-Amino-5-oxopentanoate => 5-Aminolevulinate. 5-Aminolevulinate <=> (S)-4-Amino-5-oxopentanoate (R02272, EC 5.4.3.8). Catalysed by glutamate-1-semialdehyde 2,1-aminomutase: GBF35_01455, hemL (GBF35_02385), GBF35_41775.
Step 3: 5-Aminolevulinate => Porphobilinogen. 2 5-Aminolevulinate <=> Porphobilinogen + 2 H2O (R00036, EC 4.2.1.24). Catalysed by porphobilinogen synthase: hemB (GBF35_02375).
Step 4: Porphobilinogen => Hydroxymethylbilane. 4 Porphobilinogen + H2O <=> Hydroxymethylbilane + 4 Ammonia (R00084, EC 2.5.1.61). Catalysed by hydroxymethylbilane synthase: hemC (GBF35_02365).
Step 5: Hydroxymethylbilane => Uroporphyrinogen III. Hydroxymethylbilane <=> Uroporphyrinogen III + H2O (R03165, EC 4.2.1.75). Catalysed by uroporphyrinogen-III synthase: GBF35_32320; uroporphyrinogen III methyltransferase / synthase: GBF35_02370.
Step 6: Uroporphyrinogen III => Coproporphyrinogen III. Uroporphyrinogen III <=> Coproporphyrinogen III + 4 CO2 (R03197, EC 4.1.1.37). Catalysed by uroporphyrinogen decarboxylase: hemE (GBF35_36860).
Step 7: Coproporphyrinogen III => Coproporphyrin III. Coproporphyrinogen III + 3 Oxygen <=> Coproporphyrin III + 3 Hydrogen peroxide (R04178, EC 1.3.3.15). Catalysed by protoporphyrinogen/coproporphyrinogen III oxidase: hemG (GBF35_36870).
Step 8: Coproporphyrin III => Fe-coproporphyrin III. Fe-coproporphyrin III + 2 H+ <=> Coproporphyrin III + Fe2+ (R11329, EC 4.99.1.9). Catalysed by protoporphyrin/coproporphyrin ferrochelatase: GBF35_37345.
Step 9: Fe-coproporphyrin III => Heme. Fe-coproporphyrin III + 2 Hydrogen peroxide <=> Heme + 2 CO2 + 4 H2O (R11522, EC 1.3.98.5). Catalysed by hydrogen peroxide-dependent heme synthase: GBF35_36875.

Siroheme biosynthesis, glutamyl-tRNA => siroheme (module M00846, complete in this genome):
Step 1: L-Glutamyl-tRNA(Glu) => (S)-4-Amino-5-oxopentanoate. Reaction R04109 (GBF35_02360), as in step 1 of module M00926.
Step 2: (S)-4-Amino-5-oxopentanoate => 5-Aminolevulinate. Reaction R02272 (GBF35_01455, hemL, GBF35_41775), as in step 2 of module M00926.
Step 3: 5-Aminolevulinate => Porphobilinogen. Reaction R00036 (hemB), as in step 3 of module M00926.
Step 4: Porphobilinogen => Hydroxymethylbilane. Reaction R00084 (hemC), as in step 4 of module M00926.
Step 5: Hydroxymethylbilane => Uroporphyrinogen III. Reaction R03165 (GBF35_32320, GBF35_02370), as in step 5 of module M00926.
Step 6: Uroporphyrinogen III => Precorrin 2. 2 S-Adenosyl-L-methionine + Uroporphyrinogen III <=> 2 S-Adenosyl-L-homocysteine + Precorrin 2 (R03194, EC 2.1.1.107). Catalysed by uroporphyrin-III C-methyltransferase / precorrin-2 dehydrogenase / sirohydrochlorin ferrochelatase: cobA (GBF35_39505); uroporphyrinogen III methyltransferase / synthase: GBF35_02370.
Step 7: Precorrin 2 => Sirohydrochlorin. Precorrin 2 + NAD+ <=> Sirohydrochlorin + NADH + H+ (R03947, EC 1.3.1.76). Catalysed by uroporphyrin-III C-methyltransferase / precorrin-2 dehydrogenase / sirohydrochlorin ferrochelatase: cobA.
Step 8: Sirohydrochlorin => Siroheme. Siroheme + 2 H+ <=> Fe2+ + Sirohydrochlorin (R02864, EC 4.99.1.4). Catalysed by uroporphyrin-III C-methyltransferase / precorrin-2 dehydrogenase / sirohydrochlorin ferrochelatase: cobA.

Pyrimidine ribonucleotide biosynthesis, UMP => UDP/UTP,CDP/CTP (module M00052, complete in this genome):
Step 1: UMP <=> UDP. ATP + UMP <=> ADP + UDP (R00158, EC 2.7.4.22). Catalysed by uridylate kinase: GBF35_09720.
Step 2: UDP <=> UTP. ATP + UDP <=> ADP + UTP (R00156, EC 2.7.4.6). Catalysed by nucleoside-diphosphate kinase: GBF35_39080.
Step 3: UTP => CTP. ATP + UTP + Ammonia <=> ADP + Orthophosphate + CTP (R00571, EC 6.3.4.2). Catalysed by CTP synthase: GBF35_18915. Alternatively: ATP + UTP + L-Glutamine + H2O <=> ADP + Orthophosphate + CTP + L-Glutamate (R00573, EC 6.3.4.2). Catalysed by CTP synthase: GBF35_18915.
Step 4: CTP <=> CDP. ATP + CDP <=> ADP + CTP (R00570, EC 2.7.4.6). Catalysed by nucleoside-diphosphate kinase: GBF35_39080.

Pantothenate biosynthesis, valine/L-aspartate => pantothenate (module M00119, complete in this genome):
Step 1: L-Valine <=> 3-Methyl-2-oxobutanoic acid. L-Valine + 2-Oxoglutarate <=> 3-Methyl-2-oxobutanoic acid + L-Glutamate (R01214, EC 2.6.1.42). Catalysed by branched-chain amino acid aminotransferase: GBF35_33950, GBF35_42740.
Step 2: 3-Methyl-2-oxobutanoic acid => 2-Dehydropantoate. 5,10-Methylenetetrahydrofolate + 3-Methyl-2-oxobutanoic acid + H2O <=> Tetrahydrofolate + 2-Dehydropantoate (R01226, EC 2.1.2.11). Catalysed by 3-methyl-2-oxobutanoate hydroxymethyltransferase: panB (GBF35_16875).
Step 3: 2-Dehydropantoate => (R)-Pantoate. (R)-Pantoate + NADP+ <=> 2-Dehydropantoate + NADPH + H+ (R02472, EC 1.1.1.169). Catalysed by 2-dehydropantoate 2-reductase: GBF35_01610, GBF35_11875, GBF35_24325, GBF35_28175.
Step 4: New starting compound: L-Aspartate => beta-Alanine. L-Aspartate <=> beta-Alanine + CO2 (R00489, EC 4.1.1.11). Catalysed by aspartate 1-decarboxylase: GBF35_13350.
Step 5: (R)-Pantoate + beta-Alanine => Pantothenate. ATP + (R)-Pantoate + beta-Alanine <=> AMP + Diphosphate + Pantothenate (R02473, EC 6.3.2.1). Catalysed by pantoate--beta-alanine ligase: GBF35_50160.

Coenzyme A biosynthesis, pantothenate => CoA (module M00120, complete in this genome):
Step 1: Pantothenate => D-4'-Phosphopantothenate. ATP + Pantothenate <=> ADP + D-4'-Phosphopantothenate (R03018, EC 2.7.1.33). Catalysed by type I pantothenate kinase: GBF35_04950; type III pantothenate kinase: GBF35_50150.
Step 2: D-4'-Phosphopantothenate => (R)-4'-Phosphopantothenoyl-L-cysteine. CTP + D-4'-Phosphopantothenate + L-Cysteine <=> CMP + Diphosphate + (R)-4'-Phosphopantothenoyl-L-cysteine (R04231, EC 6.3.2.5). Catalysed by phosphopantothenoylcysteine decarboxylase / phosphopantothenate---cysteine ligase: coaBC (GBF35_18115).
Step 3: (R)-4'-Phosphopantothenoyl-L-cysteine => Pantetheine 4'-phosphate. (R)-4'-Phosphopantothenoyl-L-cysteine <=> Pantetheine 4'-phosphate + CO2 (R03269, EC 4.1.1.36). Catalysed by phosphopantothenoylcysteine decarboxylase / phosphopantothenate---cysteine ligase: coaBC.
Step 4: Pantetheine 4'-phosphate => Dephospho-CoA. ATP + Pantetheine 4'-phosphate <=> Diphosphate + Dephospho-CoA (R03035, EC 2.7.7.3). Catalysed by pantetheine-phosphate adenylyltransferase: coaD (GBF35_42450).
Step 5: Dephospho-CoA => CoA. ATP + Dephospho-CoA <=> ADP + CoA (R00130, EC 2.7.1.24). Catalysed by dephospho-CoA kinase: GBF35_18805.

Biotin biosynthesis, pimeloyl-ACP/CoA => biotin (module M00123, complete in this genome):
Step 1: Pimeloyl-[acyl-carrier protein] => 8-Amino-7-oxononanoate. Pimeloyl-[acyl-carrier protein] + L-Alanine <=> 8-Amino-7-oxononanoate + Acyl-carrier protein + CO2 (R10124, EC 2.3.1.47). Catalysed by 8-amino-7-oxononanoate synthase: GBF35_29830.
Step 2: New starting compound: Pimeloyl-CoA => 8-Amino-7-oxononanoate. Pimeloyl-CoA + L-Alanine <=> 8-Amino-7-oxononanoate + CoA + CO2 (R03210, EC 2.3.1.47). Catalysed by 8-amino-7-oxononanoate synthase: GBF35_29830.
Step 3: 8-Amino-7-oxononanoate => 7,8-Diaminononanoate. S-Adenosyl-L-methionine + 8-Amino-7-oxononanoate <=> S-Adenosyl-4-methylthio-2-oxobutanoate + 7,8-Diaminononanoate (R03231, EC 2.6.1.62). Catalysed by adenosylmethionine---8-amino-7-oxononanoate aminotransferase: GBF35_29820.
Step 4: 7,8-Diaminononanoate => Dethiobiotin. ATP + 7,8-Diaminononanoate + CO2 <=> ADP + Orthophosphate + Dethiobiotin (R03182, EC 6.3.3.3). Catalysed by dethiobiotin synthetase: bioD (GBF35_29815), bioD (GBF35_43750).
Step 5: Dethiobiotin => Biotin. Dethiobiotin + Sulfur donor + 2 S-Adenosyl-L-methionine + 2 e- + 2 H+ <=> Biotin + 2 L-Methionine + 2 5'-Deoxyadenosine (R01078, EC 2.8.1.6). Catalysed by biotin synthase: bioB (GBF35_29825).

Adenine ribonucleotide biosynthesis, IMP => ADP,ATP (module M00049, complete in this genome):
Step 1: IMP => N6-(1,2-Dicarboxyethyl)-AMP. GTP + IMP + L-Aspartate <=> GDP + Orthophosphate + N6-(1,2-Dicarboxyethyl)-AMP (R01135, EC 6.3.4.4). Catalysed by adenylosuccinate synthase: GBF35_01510, GBF35_30380.
Step 2: N6-(1,2-Dicarboxyethyl)-AMP => AMP. N6-(1,2-Dicarboxyethyl)-AMP <=> Fumarate + AMP (R01083, EC 4.3.2.2). Catalysed by adenylosuccinate lyase: GBF35_26550, purB (GBF35_30385).
Step 3: AMP => ADP. ATP + AMP <=> 2 ADP (R00127, EC 2.7.4.3). Catalysed by adenylate kinase: GBF35_04840.
Step 4: ADP => ATP. ATP + NDP <=> ADP + Nucleoside triphosphate (R00331, EC 2.7.4.6). Catalysed by nucleoside-diphosphate kinase: GBF35_39080.

Lipoic acid biosynthesis, plants and bacteria, octanoyl-ACP => dihydrolipoyl-E2/H (module M00881, complete in this genome):
Step 1: Octanoyl-[acp] => [Lipoyl-carrier protein E2]-N6-octanoyl-L-lysine. Octanoyl-[acp] + Lipoyl-carrier protein E2 <=> [Lipoyl-carrier protein E2]-N6-octanoyl-L-lysine + Acyl-carrier protein (R12427, EC 2.3.1.181). Catalysed by lipoyl(octanoyl) transferase: lipB (GBF35_03505), lipB (GBF35_17150).
Step 2: [Lipoyl-carrier protein E2]-N6-octanoyl-L-lysine => Enzyme N6-(dihydrolipoyl)lysine. [Lipoyl-carrier protein E2]-N6-octanoyl-L-lysine + [Fe-S] cluster scaffold protein carrying a [4Fe-4S]2+ cluster + 2 S-Adenosyl-L-methionine + 2 Reduced [2Fe-2S] ferredoxin + 8 H+ <=> Enzyme N6-(dihydrolipoyl)lysine + [Fe-S] cluster scaffold protein + 2 Hydrogen sulfide + 4 Fe2+ + 2 L-Methionine + 2 5'-Deoxyadenosine + 2 Oxidized [2Fe-2S] ferredoxin (R12423, EC 2.8.1.8). Catalysed by lipoyl synthase: lipA (GBF35_17140).
Step 3: From the substrate of step 1: Octanoyl-[acp] => [Glycine cleavage system H]-N6-octanoyl-L-lysine. Octanoyl-[acp] + Glycine cleavage system H <=> [Glycine cleavage system H]-N6-octanoyl-L-lysine + Acyl-carrier protein (R12428, EC 2.3.1.181). Catalysed by lipoyl(octanoyl) transferase: lipB.
Step 4: [Glycine cleavage system H]-N6-octanoyl-L-lysine => Dihydrolipoylprotein. [Glycine cleavage system H]-N6-octanoyl-L-lysine + [Fe-S] cluster scaffold protein carrying a [4Fe-4S]2+ cluster + 2 S-Adenosyl-L-methionine + 2 Reduced [2Fe-2S] ferredoxin + 8 H+ <=> Dihydrolipoylprotein + [Fe-S] cluster scaffold protein + 2 Hydrogen sulfide + 4 Fe2+ + 2 L-Methionine + 2 5'-Deoxyadenosine + 2 Oxidized [2Fe-2S] ferredoxin (R12424, EC 2.8.1.8). Catalysed by lipoyl synthase: lipA.

Heme biosynthesis, plants and bacteria, glutamate => heme (module M00121, partly present):
Step 1: L-Glutamate => L-Glutamyl-tRNA(Glu). tRNA(Glu) + L-Glutamate + ATP <=> L-Glutamyl-tRNA(Glu) + Diphosphate + AMP (R05578, EC 6.1.1.17). Catalysed by glutamyl-tRNA synthetase: GBF35_42645, GBF35_50585.
Step 2: L-Glutamyl-tRNA(Glu) => (S)-4-Amino-5-oxopentanoate. Reaction R04109 (GBF35_02360), as in step 1 of module M00926.
Step 3: (S)-4-Amino-5-oxopentanoate => 5-Aminolevulinate. Reaction R02272 (GBF35_01455, hemL, GBF35_41775), as in step 2 of module M00926.
Step 4: 5-Aminolevulinate => Porphobilinogen. Reaction R00036 (hemB), as in step 3 of module M00926.
Step 5: Porphobilinogen => Hydroxymethylbilane. Reaction R00084 (hemC), as in step 4 of module M00926.
Step 6: Hydroxymethylbilane => Uroporphyrinogen III. Reaction R03165 (GBF35_32320, GBF35_02370), as in step 5 of module M00926.
Step 7: Uroporphyrinogen III => Coproporphyrinogen III. Reaction R03197 (hemE), as in step 6 of module M00926.
Step 8: Coproporphyrinogen III => Protoporphyrinogen IX. Reaction R03220 or R06895. No gene is listed for this step.
Step 9: Protoporphyrinogen IX => Protoporphyrin. Protoporphyrinogen IX + 3 Oxygen <=> Protoporphyrin + 3 Hydrogen peroxide (R03222, EC 1.3.3.4). Catalysed by protoporphyrinogen/coproporphyrinogen III oxidase: hemG.
Step 10: Protoporphyrin => Heme. Protoporphyrin + Fe2+ <=> Heme + 2 H+ (R00310, EC 4.98.1.1). Catalysed by protoporphyrin/coproporphyrin ferrochelatase: GBF35_37345.

Riboflavin biosynthesis, plants and bacteria, GTP => riboflavin/FMN/FAD (module M00125, partly present):
Step 1: GTP => 2,5-Diamino-6-(5-phospho-D-ribosylamino)pyrimidin-4(3H)-one. GTP + 4 H2O <=> Formate + 2,5-Diamino-6-(5-phospho-D-ribosylamino)pyrimidin-4(3H)-one + 2 Orthophosphate (R00425, EC 3.5.4.25). Catalysed by 3,4-dihydroxy 2-butanone 4-phosphate synthase / GTP cyclohydrolase II: GBF35_18190.
Step 2: 2,5-Diamino-6-(5-phospho-D-ribosylamino)pyrimidin-4(3H)-one => 5-Amino-6-(5'-phosphoribosylamino)uracil. 2,5-Diamino-6-(5-phospho-D-ribosylamino)pyrimidin-4(3H)-one + H2O <=> 5-Amino-6-(5'-phosphoribosylamino)uracil + Ammonia (R03459, EC 3.5.4.26). Catalysed by diaminohydroxyphosphoribosylaminopyrimidine deaminase / 5-amino-6-(5-phosphoribosylamino)uracil reductase: ribD (GBF35_18175).
Step 3: 5-Amino-6-(5'-phosphoribosylamino)uracil => 5-Amino-6-(5'-phospho-D-ribitylamino)uracil. 5-Amino-6-(5'-phospho-D-ribitylamino)uracil + NADP+ <=> 5-Amino-6-(5'-phosphoribosylamino)uracil + NADPH + H+ (R03458, EC 1.1.1.193). Catalysed by diaminohydroxyphosphoribosylaminopyrimidine deaminase / 5-amino-6-(5-phosphoribosylamino)uracil reductase: ribD.
Step 4: 5-Amino-6-(5'-phospho-D-ribitylamino)uracil => 5-Amino-6-(1-D-ribitylamino)uracil. Reaction R07280. No gene is listed for this step.
Step 5: New starting compound: D-Ribulose 5-phosphate => L-3,4-Dihydroxybutan-2-one 4-phosphate. D-Ribulose 5-phosphate <=> L-3,4-Dihydroxybutan-2-one 4-phosphate + Formate (R07281, EC 4.1.99.12). Catalysed by 3,4-dihydroxy 2-butanone 4-phosphate synthase / GTP cyclohydrolase II: GBF35_18190.
Step 6: 5-Amino-6-(1-D-ribitylamino)uracil + L-3,4-Dihydroxybutan-2-one 4-phosphate => 6,7-Dimethyl-8-(D-ribityl)lumazine. 5-Amino-6-(1-D-ribitylamino)uracil + L-3,4-Dihydroxybutan-2-one 4-phosphate <=> 6,7-Dimethyl-8-(D-ribityl)lumazine + 2 H2O + Orthophosphate (R04457, EC 2.5.1.78). Catalysed by 6,7-dimethyl-8-ribityllumazine synthase: GBF35_18195.
Step 7: 6,7-Dimethyl-8-(D-ribityl)lumazine => Riboflavin. 2 6,7-Dimethyl-8-(D-ribityl)lumazine <=> Riboflavin + 5-Amino-6-(1-D-ribitylamino)uracil (R00066, EC 2.5.1.9). Catalysed by riboflavin synthase: GBF35_18180.
Step 8: Riboflavin => FMN. ATP + Riboflavin <=> ADP + FMN (R00549, EC 2.7.1.26). Catalysed by riboflavin kinase / FMN adenylyltransferase: GBF35_10590.
Step 9: FMN => FAD. ATP + FMN <=> Diphosphate + FAD (R00161, EC 2.7.7.2). Catalysed by riboflavin kinase / FMN adenylyltransferase: GBF35_10590.

De novo pyrimidine biosynthesis, glutamine (+ PRPP) => UMP (module M00051, partly present):
Step 1: L-Glutamine => Carbamoyl phosphate. 2 ATP + L-Glutamine + HCO3- + H2O <=> 2 ADP + Orthophosphate + L-Glutamate + Carbamoyl phosphate (R00575, EC 6.3.5.5). Catalysed by carbamoyl-phosphate synthase large subunit: carB (GBF35_18080); carbamoyl-phosphate synthase small subunit: carA (GBF35_18075).
Step 2: Carbamoyl phosphate => N-Carbamoyl-L-aspartate. Carbamoyl phosphate + L-Aspartate <=> Orthophosphate + N-Carbamoyl-L-aspartate (R01397, EC 2.1.3.2). Catalysed by aspartate carbamoyltransferase catalytic subunit: GBF35_18065.
Step 3: N-Carbamoyl-L-aspartate => (S)-Dihydroorotate. (S)-Dihydroorotate + H2O <=> N-Carbamoyl-L-aspartate (R01993, EC 3.5.2.3). Catalysed by dihydroorotase: GBF35_18070.
Step 4: (S)-Dihydroorotate => Orotate. (S)-Dihydroorotate + Quinone <=> Orotate + Hydroquinone (R01868, EC 1.3.5.2). Catalysed by dihydroorotate dehydrogenase: GBF35_48170. Alternatively: (S)-Dihydroorotate + NAD+ <=> Orotate + H+ + NADH (R01869, EC 1.3.1.14). Catalysed by dihydroorotate dehydrogenase electron transfer subunit: GBF35_18085; dihydroorotate dehydrogenase (NAD+) catalytic subunit: GBF35_18090.
Step 5: Orotate + 5-Phospho-alpha-D-ribose 1-diphosphate => Orotidine 5'-phosphate. Orotidine 5'-phosphate + Diphosphate <=> Orotate + 5-Phospho-alpha-D-ribose 1-diphosphate (R01870, EC 2.4.2.10). Catalysed by orotate phosphoribosyltransferase: GBF35_01535.
Step 6: Orotidine 5'-phosphate => UMP. Orotidine 5'-phosphate <=> UMP + CO2 (R00965, EC 4.1.1.23). Catalysed by orotidine-5'-phosphate decarboxylase: pyrF (GBF35_18095), pyrF (GBF35_34120).

Menaquinone biosynthesis, chorismate (+ polyprenyl-PP) => menaquinol (module M00116, partly present):
Step 1: Chorismate <=> Isochorismate (R01717, EC 5.4.4.2). Catalysed by menaquinone-specific isochorismate synthase: GBF35_31845.
Step 2: Isochorismate => 2-Succinyl-5-enolpyruvyl-6-hydroxy-3-cyclohexene-1-carboxylate. Isochorismate + 2-Oxoglutarate <=> 2-Succinyl-5-enolpyruvyl-6-hydroxy-3-cyclohexene-1-carboxylate + CO2 (R08165, EC 2.2.1.9). Catalysed by 2-succinyl-5-enolpyruvyl-6-hydroxy-3-cyclohexene-1-carboxylate synthase: menD (GBF35_21980).
Step 3: 2-Succinyl-5-enolpyruvyl-6-hydroxy-3-cyclohexene-1-carboxylate => (1R,6R)-6-Hydroxy-2-succinylcyclohexa-2,4-diene-1-carboxylate. Reaction R08166. No gene is listed for this step.
Step 4: (1R,6R)-6-Hydroxy-2-succinylcyclohexa-2,4-diene-1-carboxylate => 2-Succinylbenzoate. 2-Succinylbenzoate + H2O <=> (1R,6R)-6-Hydroxy-2-succinylcyclohexa-2,4-diene-1-carboxylate (R04031, EC 4.2.1.113). Catalysed by o-succinylbenzoate synthase: menC (GBF35_21340), GBF35_21975, GBF35_35950.
Step 5: 2-Succinylbenzoate => 2-Succinylbenzoyl-CoA. ATP + 2-Succinylbenzoate + CoA <=> AMP + Diphosphate + 2-Succinylbenzoyl-CoA (R04030, EC 6.2.1.26). Catalysed by o-succinylbenzoate---CoA ligase: GBF35_21970.
Step 6: 2-Succinylbenzoyl-CoA => 1,4-Dihydroxy-2-naphthoyl-CoA. 2-Succinylbenzoyl-CoA <=> 1,4-Dihydroxy-2-naphthoyl-CoA + H2O (R07263, EC 4.1.3.36). Catalysed by naphthoate synthase: GBF35_50950.
Step 7: 1,4-Dihydroxy-2-naphthoyl-CoA => 1,4-Dihydroxy-2-naphthoate. Reaction R07262. No gene is listed for this step.
Step 8: 1,4-Dihydroxy-2-naphthoate + all-trans-Polyprenyl diphosphate => Demethylmenaquinol. all-trans-Polyprenyl diphosphate + 1,4-Dihydroxy-2-naphthoate <=> Demethylmenaquinol + Diphosphate + CO2 (R10757, EC 2.5.1.74). Catalysed by 1,4-dihydroxy-2-naphthoate polyprenyltransferase: GBF35_10630.
